1196163.3 (emmamglass/PATHGENN): Lysine biosynthesis
Organism: Listeria monocytogenes serotype 1/2b str. 10-0810
12 reactions and 18 genes.
The model file names no subsystems; reactions are grouped by the subsystem or pathway that their identifiers have in BiGG, VMH, KEGG or MetaCyc, so a group may be only a fragment of its pathway.
Gene identifiers with a prefix, such as lmf:LMOf2365_1610, appear to be sequence matches in KEGG and can belong to other species.

1. N-Succinyl-L-2,6-Diaminoheptanedioate:2-Oxoglutarate Amino-Transferase, EC 2.6.1.17
   N-Succinyl-L-2,6-diaminopimelate + 2-Oxoglutarate ⇌ N-Succinyl-L-2-amino-6-oxopimelate + L-Glutamate  (cytosol)
   Genes: lmf:LMOf2365_1610

2. 2-Aminoadipic Aminotransferase, EC 2.6.1.39
   L-2-Aminoadipate + 2-Oxoglutarate ⇌ 2-Oxoadipate + L-Glutamate  (cytosol)
   Genes: clb:Clo1100_2190 or lmoe:BN418_2525

3. Acetyl-L,L-diaminopimelate aminotransferase, EC 2.6.1.-
   2-Oxoglutarate + N-acetyl-LL-2,6-diaminopimelate ⇌ L-Glutamate + L-2-Acetamido-6-oxopimelate  (cytosol)
   Genes: lmf:LMOf2365_1027

4. Acetyl-CoA:L-2,3,4,5-tetrahydrodipicolinate N2-acetyltransferase, EC 2.3.1.89
   tetrahydrodipicolinate + H2O + Acetyl-CoA ⇌ L-2-Acetamido-6-oxopimelate + CoA  (cytosol)
   Genes: lmf:LMOf2365_1032

5. N-Succinyl-LL-2,6-diaminoheptanedioate amidohydrolase, EC 3.5.1.18
   N-Succinyl-L-2,6-diaminopimelate + H2O ⇌ Succinate + LL-2,6-Diaminopimelate  (cytosol)
   Genes: lmp:MUO_01510 or lacy:A4V08_35160 or lmoj:LM220_07477

6. DAPE, EC 5.1.1.7
   LL-2,6-Diaminopimelate ⇌ meso-2,6-Diaminopimelate  (cytosol)
   Genes: lmoj:LM220_15650

7. DAP-decarboxylase, EC 4.1.1.20
   meso-2,6-Diaminopimelate + H+ → L-Lysine + CO2  (cytosol)
   Genes: lmf:LMOf2365_1982

8. Udp-N-Acetylmuramoyl-L-Alanyl-D-Glutamate:(L)-Meso-2,6-Diaminoheptanedioate Gamma-Ligase (Adp-Forming), EC 6.3.2.13
   ATP + meso-2,6-Diaminopimelate + UDP-N-acetylmuramoyl-L-alanyl-D-glutamate → UDP-N-acetylmuramoyl-L-alanyl-D-gamma-glutamyl-meso-2-6-diaminopimelate + ADP + Phosphate + H+  (cytosol)
   Genes: lmc:Lm4b_02059

9. UDP-N-acetylmuramoyl-L-alanyl-D-glutamyl-meso-2,6-diaminopimeloyl-D-alanyl-D-alanine synthetase, EC 6.3.2.10, 6.3.2.15
   Ala-Ala + UDP-N-acetylmuramoyl-L-alanyl-D-gamma-glutamyl-meso-2-6-diaminopimelate + ATP ⇌ UDP-N-acetylmuramoyl-L-alanyl-D-glutamyl-6-carboxy-L-lysyl-D-alanyl- D-alanine + ADP + Phosphate + H+  (cytosol)
   Genes: dsf:UWK_01734 or hmo:HM1_1592 or lmol:LMOL312_0856 or kim:G3T16_04170 or halk:CUU95_12670

10. N6-Acetyl-LL-2,6-diaminoheptanedioate amidohydrolase, EC 3.5.1.47
   N-acetyl-LL-2,6-diaminopimelate + H2O ⇌ LL-2,6-Diaminopimelate + Acetate  (cytosol)
   Genes: lmf:LMOf2365_1033

11. (S)-2,3,4,5-tetrahydropyridine-2,6-dicarboxylate:NAD(P)+ oxidoreductase, EC 1.3.1.26
   NAD + tetrahydrodipicolinate ⇌ Dihydrodipicolinate + NADH + H+  (cytosol)
   Genes: lmoz:LM1816_11757

12. (S)-2,3,4,5-tetrahydropyridine-2,6-dicarboxylate:NAD(P)+ oxidoreductase, EC 1.3.1.26
   NADP + tetrahydrodipicolinate ⇌ NADPH + H+ + Dihydrodipicolinate  (cytosol)
   Genes: lmoz:LM1816_11757

Genes: lmf:LMOf2365_1982, dsf:UWK_01734, hmo:HM1_1592, lmol:LMOL312_0856, kim:G3T16_04170, halk:CUU95_12670, lmoj:LM220_15650, lmf:LMOf2365_1610, clb:Clo1100_2190, lmoe:BN418_2525, lmf:LMOf2365_1032, lmp:MUO_01510, lacy:A4V08_35160, lmoj:LM220_07477, lmc:Lm4b_02059, lmf:LMOf2365_1033, lmf:LMOf2365_1027, lmoz:LM1816_11757